Path2Models BMID000000142827: Citrate cycle (TCA cycle)
Organism: Helicobacter pylori (strain SouthAfrica7)
18 reactions and 15 genes.
The model assigns no subsystems; reactions are grouped by the KEGG pathway of their KEGG reaction, so a group may be only a fragment of its pathway. Arrows are two-way because the pipeline did not curate directions.

- H(+) + oxalatosuccinate(3-) ⇌ CO(2) + 2-oxoglutarate in the intracellular. oxalosuccinate carboxy-lyase (2-oxoglutarate-forming) (EC 1.1.1.41, 1.1.1.42, 4.1.1.-), encoded by HPSA_00125.
- 2 H(+) + CO(2) + 2 reduced ferredoxin + succinyl-CoA(5-) ⇌ CoA + 2 oxidized ferredoxin + 2-oxoglutarate in the intracellular. 2-oxoglutarate:ferredoxin oxidoreductase (decarboxylating) (EC 1.2.7.3), encoded by HPSA_02735 or HPSA_02740 or HPSA_02745 or HPSA_02750.
- NAD(+) + isocitrate(3-) ⇌ NADH(2-) + CO(2) + 2-oxoglutarate in the intracellular. Isocitrate:NAD+ oxidoreductase (decarboxylating) (EC 1.1.1.286, 1.1.1.41), encoded by HPSA_00125.
- 2 H(+) + 2-oxoglutarate + Thiamine diphosphate ⇌ CO(2) + 3-Carboxy-1-hydroxypropyl-ThPP in the intracellular. R00621 (EC 1.2.4.2), encoded by HPSA_02735 or HPSA_02740 or HPSA_02745 or HPSA_02750.
- [Dihydrolipoyllysine-residue succinyltransferase] S-succinyldihydrolipoyllysine + Thiamine diphosphate ⇌ 3-Carboxy-1-hydroxypropyl-ThPP + Enzyme N6-(lipoyl)lysine in the intracellular. R03316 (EC 1.2.4.2), encoded by HPSA_02735 or HPSA_02740 or HPSA_02745 or HPSA_02750.
- H(+) + NADH(2-) + Enzyme N6-(lipoyl)lysine ⇌ dihydrolipoylprotein + NAD(+) in the intracellular. enzyme N6-(dihydrolipoyl)lysine:NAD+ oxidoreductase (EC 1.8.1.4), encoded by HPSA_02735 or HPSA_02740 or HPSA_02745 or HPSA_02750 or HPSA_05390 or HPSA_05395 or HPSA_05400 or HPSA_05405.
- dihydrolipoylprotein + succinyl-CoA(5-) ⇌ CoA + [Dihydrolipoyllysine-residue succinyltransferase] S-succinyldihydrolipoyllysine in the intracellular. succinyl-CoA:enzyme N6-(dihydrolipoyl)lysine S-succinyltransferase (EC 2.3.1.61), encoded by HPSA_02735 or HPSA_02740 or HPSA_02745 or HPSA_02750.
- dihydrolipoylprotein + acetyl-CoA(4-) ⇌ CoA + [Dihydrolipoyllysine-residue acetyltransferase] S-acetyldihydrolipoyllysine in the intracellular. acetyl-CoA:enzyme N6-(dihydrolipoyl)lysine S-acetyltransferase (EC 2.3.1.12), encoded by HPSA_05390 or HPSA_05395 or HPSA_05400 or HPSA_05405.
- H(+) + [Dihydrolipoyllysine-residue acetyltransferase] S-acetyldihydrolipoyllysine + Thiamine diphosphate ⇌ 2-Hydroxyethyl-ThPP + Enzyme N6-(lipoyl)lysine in the intracellular. R03270 (EC 1.2.4.1), encoded by HPSA_05390 or HPSA_05395 or HPSA_05400 or HPSA_05405.
- H(+) + H(+) + pyruvate + Thiamine diphosphate ⇌ CO(2) + 2-Hydroxyethyl-ThPP in the intracellular. pyruvate:thiamin diphosphate acetaldehydetransferase (decarboxylating) (EC 1.2.4.1, 2.2.1.6, 4.1.1.1), encoded by HPSA_05390 or HPSA_05395 or HPSA_05400 or HPSA_05405.
- H(+) + CO(2) + reduced ferredoxin + acetyl-CoA(4-) ⇌ CoA + oxidized ferredoxin + pyruvate in the intracellular. pyruvate:ferredoxin 2-oxidoreductase (CoA-acetylating) (EC 1.2.7.-, 1.2.7.1), encoded by HPSA_05390 or HPSA_05395 or HPSA_05400 or HPSA_05405.
- H(+) + oxalatosuccinate(3-) + NADPH ⇌ NADP(+) + isocitrate(3-) in the intracellular. Isocitrate:NADP+ oxidoreductase (EC 1.1.1.42), encoded by HPSA_00125.
- H2O + cis-aconitate(3-) ⇌ isocitrate(3-) in the intracellular. isocitrate hydro-lyase (cis-aconitate-forming) (EC 4.2.1.3), encoded by HPSA_03745.
- H2O + cis-aconitate(3-) ⇌ citrate in the intracellular. citrate hydro-lyase (cis-aconitate-forming) (EC 4.2.1.3, 4.2.1.4), encoded by HPSA_03745.
- H2O + acetyl-CoA(4-) + oxaloacetate ⇌ H(+) + CoA + citrate in the intracellular. acetyl-CoA:oxaloacetate C-acetyltransferase (thioester-hydrolysing) (EC 2.3.3.1, 2.3.3.3, 4.1.3.7), encoded by HPSA_00120.
- CoA + citrate + ATP ⇌ acetyl-CoA(4-) + oxaloacetate + ADP + phosphate in the intracellular. acetyl-CoA:oxaloacetate C-acetyltransferase [(pro-S)-carboxymethyl-forming, ADP-phosphorylating] (EC 2.3.3.8, 4.1.3.6), encoded by HPSA_00120.
- succinate(2-) + Ubiquinone ⇌ Ubiquinol + fumarate(2-) in the intracellular. Succinate:ubiquinone oxidoreductase (EC 1.3.5.1), encoded by HPSA_00960 or HPSA_00965 or HPSA_00970.
- H2O + fumarate(2-) ⇌ (S)-malate in the intracellular. (S)-malate hydro-lyase (fumarate-forming) (EC 4.2.1.2), encoded by HPSA_06520.

Genes: HPSA_05390, HPSA_05395, HPSA_05400, HPSA_05405, HPSA_02735, HPSA_02740, HPSA_02745, HPSA_02750, HPSA_00125, HPSA_06520, HPSA_03745, HPSA_00120, HPSA_00960, HPSA_00965, HPSA_00970